Purine metabolism (De novo) in Acinetobacter baumannii AYE
Subsystem of iCN652 (dxg-9527/mqc), a genome-scale metabolic model of Acinetobacter baumannii AYE. It holds 3 reactions and 4 genes.
The model file names no subsystems; reactions are grouped by the subsystem or pathway that their identifiers have in BiGG, VMH, KEGG or MetaCyc, so a group may be only a fragment of its pathway.

1. Phosphoribosylamine---glycine ligase (PPRGL), EC 6.3.4.13
   ATP C10H12N5O13P3 + Glycine + 5-Phospho-beta-D-ribosylamine ⇌ ADP C10H12N5O10P2 + N1-(5-Phospho-D-ribosyl)glycinamide + 2 H+ + Phosphate  (cytosol)
   Genes: ABAYE1366

2. Phosphoribosylformylglycinamidine cyclo-ligase (PRFGCL), EC 6.3.3.1
   ATP C10H12N5O13P3 + 2-(Formamido)-N1-(5-phospho-D-ribosyl)acetamidine → ADP C10H12N5O10P2 + 5-amino-1-(5-phospho-D-ribosyl)imidazole + Phosphate  (cytosol)
   Genes: ABAYE0889
   Rhea http://identifiers.org/rhea/23035

3. Phosphoribosylaminoimidazole carboxylase  ATP dependent (AIRC1)
   5-amino-1-(5-phospho-D-ribosyl)imidazole + ATP C10H12N5O13P3 + CO2 + H2O → 5-amino-1-(5-phospho-D-ribosyl)imidazole-4-carboxylate + ADP C10H12N5O10P2 + 2 H+ + Phosphate  (cytosol)
   Genes: ABAYE3871 and ABAYE3872

Genes: ABAYE1366, ABAYE0889, ABAYE3871, ABAYE3872